892 (emmaatlls/git_repository_emma): Glycerolipid metabolism
Organism: an organism or community that the file does not name
3 reactions and 9 genes.
The model file names no subsystems; reactions are grouped by the subsystem or pathway that their identifiers have in BiGG, VMH, KEGG or MetaCyc, so a group may be only a fragment of its pathway.

1. Alcohol dehydrogenase  glycerol  NADP, EC 1.1.1.2, 1.1.1.21, 1.1.1.372, 1.1.1.72
   D-Glyceraldehyde + H+ + NADPH <-> Glycerol + NADP+  (cytosol)
   Genes: OIDAAP_00333 or OIDAAP_03395 or OIDAAP_06323

2. Dihydroxyacetone kinase, EC 2.7.1.29
   ATP + Dihydroxyacetone -> ADP + Dihydroxyacetone phosphate + H+  (cytosol)
   Genes: OIDAAP_01468

3. D-Glyceraldehyde dehydrogenase, EC 1.2.1.3
   D-Glyceraldehyde + H2O + NAD+ -> (R)-Glycerate + 2 H+ + NADH  (cytosol)
   Genes: OIDAAP_01717 or OIDAAP_02534 or OIDAAP_02902 or OIDAAP_03425 or OIDAAP_03814